guanosine nucleotides degradation III in Thalassiosira pseudonana
Subsystem of phaeogem Thalassiosira pseudonana, a genome-scale metabolic model of Thalassiosira pseudonana. It holds 4 reactions and 9 genes.

reaction | equation | compartment | EC | gene rule | PMID
probable 5'-nucleotidase | GMP + H2O => guanosine + phosphate | cytosol | - | (THAPS_38194) or (THAPSDRAFT_32319) or (THAPSDRAFT_25867) or (THAPSDRAFT_3837) or (THAPSDRAFT_268208) or (THAPSDRAFT_34077) | -
guanosine:orthophosphate ribosyltransferase | guanosine + phosphate <=> guanine + α-D-ribose-1-phosphate | cytosol | - | THAPSDRAFT_29547 | -
Guanine aminohydrolase | H+ + H2O + guanine => ammonium + xanthine | cytosol | - | THAPSDRAFT_5178 | -
xanthine:NAD+ oxidoreductase | xanthine + NAD+ + H2O <=> NADH + H+ + urate | cytosol | - | THAPSDRAFT_270071 | -

Genes: THAPSDRAFT_5178, THAPS_38194, THAPSDRAFT_32319, THAPSDRAFT_25867, THAPSDRAFT_3837, THAPSDRAFT_268208, THAPSDRAFT_34077, THAPSDRAFT_29547, THAPSDRAFT_270071